Glycine, serine, alanine, and threonine metabolism in Enterococcus faecium E1604
Subsystem of AGORA2 Enterococcus faecium E1604, a genome-scale metabolic model of Enterococcus faecium E1604, version 2.01. It holds 8 reactions and 8 genes.

1. aspartate-semialdehyde dehydrogenase, EC 1.2.1.11
   L-Aspartate 4-semialdehyde + NADP+ + phosphate ⇌ 4-Phospho-L-aspartate + H+ + NADPH  (cytosol)
   Genes: 1138902.3.2004_2.peg

2. aspartate kinase, EC 2.7.2.4
   L-aspartate + ATP ⇌ 4-Phospho-L-aspartate + ADP  (cytosol)
   Genes: 1138902.3.2003.peg

3. glycine cleavage complex, EC 2.1.2.10
   S-Aminomethyldihydrolipoylprotein + 5,6,7,8-Tetrahydrofolate → Dihydrolipolprotein + 5,10-Methylenetetrahydrofolate + Ammonium  (cytosol)
   Genes: unknown gene and OIG_RS15745

4. glycine-cleavage complex, EC 1.8.1.4
   Dihydrolipolprotein + NAD+ → H+ + Lipoylprotein + NADH  (cytosol)
   Genes: (OIG_RS15745 and unknown gene) or (OIG_RS15745 and unknown genes

5. Glycine Hydroxymethyltransferase, Reversible, EC 2.1.2.1
   L-serine + 5,6,7,8-Tetrahydrofolate ⇌ Glycine + H2O + 5,10-Methylenetetrahydrofolate  (cytosol)
   Genes: 1138902.3.242.peg

6. glycine C-acetyltransferase, EC 2.3.1.29
   Acetyl-CoA + Glycine ⇌ L-2-amino-3-oxobutanoic acid + CoA  (cytosol)
   Genes: 1138902.3.952_4.peg

7. 3-Phospho-D-glycerateNAD+ 2-oxidoreductase, EC 1.1.1.95
   3-Phospho-D-glycerate + NAD+ ⇌ 3-phosphonatooxypyruvate(3-) + H+ + NADH  (cytosol)
   Genes: 1138902.3.203.peg or 1138902.3.522.peg

8. L-threonine dehydrogenase, EC 1.1.1.103
   NAD+ + L-threonine → L-2-amino-3-oxobutanoic acid + H+ + NADH  (cytosol)
   Genes: 1138902.3.953.peg

Genes: 1138902.3.2004_2.peg, 1138902.3.2003.peg, OIG_RS15745, 1138902.3.242.peg, 1138902.3.952_4.peg, 1138902.3.203.peg, 1138902.3.522.peg, 1138902.3.953.peg